Pathway: Carbon metabolism - Lytechinus variegatus (green sea urchin)
KEGG pathway lvg01200
Organism: Lytechinus variegatus (green sea urchin) (Eukaryotes > Animals > other Deuterostomes > Echinoderms)
Derived from the reference map by orthology, which does not show that the pathway is active here.
Class: Pathway map

[Pentose phosphate pathway (Pentose phosphate cycle) (module M00004, complete in this genome)]
1) beta-D-Glucose 6-phosphate => D-Glucono-1,5-lactone 6-phosphate. beta-D-Glucose 6-phosphate + NADP+ <=> D-Glucono-1,5-lactone 6-phosphate + NADPH + H+ (R02736, EC 1.1.1.363, 1.1.1.49). Catalysed by glucose-6-phosphate 1-dehydrogenase: g6pd (121411771); hexose-6-phosphate dehydrogenase: 121417057. Alternatively: beta-D-Glucose 6-phosphate + NAD+ <=> D-Glucono-1,5-lactone 6-phosphate + NADH + H+ (R10907, EC 1.1.1.363). Catalysed by glucose-6-phosphate 1-dehydrogenase: g6pd.
2) D-Glucono-1,5-lactone 6-phosphate => 6-Phospho-D-gluconate. D-Glucono-1,5-lactone 6-phosphate + H2O <=> 6-Phospho-D-gluconate (R02035, EC 3.1.1.31). Catalysed by 6-phosphogluconolactonase: pgls (121408026); hexose-6-phosphate dehydrogenase: 121417057.
3) 6-Phospho-D-gluconate => D-Ribulose 5-phosphate. 6-Phospho-D-gluconate + NADP+ <=> D-Ribulose 5-phosphate + CO2 + NADPH + H+ (R01528, EC 1.1.1.44). Catalysed by 6-phosphogluconate dehydrogenase: pgd (121427423). Alternatively: 6-Phospho-D-gluconate + NAD+ <=> D-Ribulose 5-phosphate + CO2 + NADH + H+ (R10221, EC 1.1.1.343). Catalysed by 6-phosphogluconate dehydrogenase: pgd.
4) D-Ribulose 5-phosphate <=> D-Xylulose 5-phosphate (R01529, EC 5.1.3.1). Catalysed by ribulose-phosphate 3-epimerase: 121411663.
5) From the product of step 3: D-Ribulose 5-phosphate <=> D-Ribose 5-phosphate. D-Ribose 5-phosphate <=> D-Ribulose 5-phosphate (R01056, EC 5.3.1.6). Catalysed by ribose 5-phosphate isomerase A: rpia (121424876).
6) D-Ribose 5-phosphate + D-Xylulose 5-phosphate <=> Sedoheptulose 7-phosphate + D-Glyceraldehyde 3-phosphate. Sedoheptulose 7-phosphate + D-Glyceraldehyde 3-phosphate <=> D-Ribose 5-phosphate + D-Xylulose 5-phosphate (R01641, EC 2.2.1.1). Catalysed by transketolase: 121411316.
7) Sedoheptulose 7-phosphate + D-Glyceraldehyde 3-phosphate <=> D-Erythrose 4-phosphate + D-Fructose 6-phosphate (R08575, EC 2.2.1.2). Catalysed by transaldolase: taldo1 (121405802).
8) D-Erythrose 4-phosphate + D-Xylulose 5-phosphate <=> D-Fructose 6-phosphate + D-Glyceraldehyde 3-phosphate. D-Fructose 6-phosphate + D-Glyceraldehyde 3-phosphate <=> D-Erythrose 4-phosphate + D-Xylulose 5-phosphate (R01067, EC 2.2.1.1). Catalysed by transketolase: 121411316.
9) D-Fructose 6-phosphate <=> alpha-D-Glucose 6-phosphate. alpha-D-Glucose 6-phosphate <=> D-Fructose 6-phosphate (R13199, EC 5.3.1.9). Catalysed by glucose-6-phosphate isomerase: 121407598, 121407799.
10) alpha-D-Glucose 6-phosphate <=> beta-D-Glucose 6-phosphate (R02739, EC 5.3.1.9). Catalysed by glucose-6-phosphate isomerase: 121407598, 121407799.

[Glycolysis (Embden-Meyerhof pathway), glucose => pyruvate (module M00001, complete in this genome)]
1) alpha-D-Glucose => alpha-D-Glucose 6-phosphate. ATP + alpha-D-Glucose <=> ADP + alpha-D-Glucose 6-phosphate (R01786, EC 2.7.1.1). Catalysed by hexokinase: 121424935, 121425403. Alternatively: alpha-D-Glucose + ADP <=> alpha-D-Glucose 6-phosphate + AMP (R09085, EC 2.7.1.147). Catalysed by ADP-dependent glucokinase: adpgk (121415068), 121418350.
2) alpha-D-Glucose 6-phosphate <=> D-Fructose 6-phosphate. Reaction R13199 (121407598, 121407799), as in step 9 of module M00004.
3) D-Fructose 6-phosphate => D-Fructose 1,6-bisphosphate. ATP + D-Fructose 6-phosphate <=> ADP + D-Fructose 1,6-bisphosphate (R00756, EC 2.7.1.11). Catalysed by 6-phosphofructokinase 1: 121426977.
4) D-Fructose 1,6-bisphosphate <=> Glycerone phosphate + D-Glyceraldehyde 3-phosphate (R01068, EC 4.1.2.13). Catalysed by fructose-bisphosphate aldolase, class I: 121408757.
5) Glycerone phosphate <=> D-Glyceraldehyde 3-phosphate. D-Glyceraldehyde 3-phosphate <=> Glycerone phosphate (R01015, EC 5.3.1.1). Catalysed by triosephosphate isomerase (TIM): 121427447.
6) D-Glyceraldehyde 3-phosphate <=> 3-Phospho-D-glyceroyl phosphate. D-Glyceraldehyde 3-phosphate + Orthophosphate + NAD+ <=> 3-Phospho-D-glyceroyl phosphate + NADH + H+ (R01061, EC 1.2.1.12). Catalysed by glyceraldehyde 3-phosphate dehydrogenase (phosphorylating): 121425236, 121425436, 121427466.
7) 3-Phospho-D-glyceroyl phosphate <=> 3-Phospho-D-glycerate. ATP + 3-Phospho-D-glycerate <=> ADP + 3-Phospho-D-glyceroyl phosphate (R01512, EC 2.7.2.3). Catalysed by phosphoglycerate kinase: 121413556.
8) 3-Phospho-D-glycerate <=> 2-Phospho-D-glycerate. 2-Phospho-D-glycerate <=> 3-Phospho-D-glycerate (R01518, EC 5.4.2.12). Catalysed by 2,3-bisphosphoglycerate-independent phosphoglycerate mutase: 121424952.
9) 2-Phospho-D-glycerate <=> Phosphoenolpyruvate. 2-Phospho-D-glycerate <=> Phosphoenolpyruvate + H2O (R00658, EC 4.2.1.11). Catalysed by enolase 1/2/3: 121427376; enolase 4: eno4 (121425054).
10) Phosphoenolpyruvate => Pyruvate. ATP + Pyruvate <=> ADP + Phosphoenolpyruvate (R00200, EC 2.7.1.40). Catalysed by pyruvate kinase: 121411240.

[Citrate cycle (TCA cycle, Krebs cycle) (module M00009, complete in this genome)]
1) Acetyl-CoA + Oxaloacetate <=> Citrate. Citrate + CoA <=> Acetyl-CoA + H2O + Oxaloacetate (R00351, EC 2.3.3.1). Catalysed by citrate synthase: cs (121426108).
2) Citrate => Isocitrate. Citrate <=> cis-Aconitate + H2O (R01325, EC 4.2.1.3). Catalysed by aconitate hydratase: aco1 (121410397), aco2 (121422352). Then: Isocitrate <=> cis-Aconitate + H2O (R01900, EC 4.2.1.3). Catalysed by aconitate hydratase: aco1, aco2. Alternatively: Citrate <=> Isocitrate (R01324, EC 4.2.1.3). Catalysed by aconitate hydratase: aco1, aco2.
3) Isocitrate => 2-Oxoglutarate. Isocitrate + NADP+ <=> Oxalosuccinate + NADPH + H+ (R01899, EC 1.1.1.42). Catalysed by isocitrate dehydrogenase: idh2 (121411271), 121416811. Then: Oxalosuccinate <=> 2-Oxoglutarate + CO2 (R00268, EC 1.1.1.42). Catalysed by isocitrate dehydrogenase: idh2, 121416811. Alternatively: Isocitrate + NADP+ <=> 2-Oxoglutarate + CO2 + NADPH + H+ (R00267, EC 1.1.1.42). Catalysed by isocitrate dehydrogenase: idh2, 121416811. Alternatively: Isocitrate + NAD+ <=> 2-Oxoglutarate + CO2 + NADH + H+ (R00709, EC 1.1.1.41). Catalysed by isocitrate dehydrogenase (NAD+): idh3g (121410613), 121416045, 121416142, idh3b (121424964).
4) 2-Oxoglutarate + Enzyme N6-(lipoyl)lysine => [Dihydrolipoyllysine-residue succinyltransferase] S-succinyldihydrolipoyllysine. 2-Oxoglutarate + Thiamin diphosphate <=> 3-Carboxy-1-hydroxypropyl-ThPP + CO2 (R00621, EC 1.2.4.2). Catalysed by 2-oxoglutarate dehydrogenase E1 component: 121432095. Then: 3-Carboxy-1-hydroxypropyl-ThPP + Enzyme N6-(lipoyl)lysine <=> [Dihydrolipoyllysine-residue succinyltransferase] S-succinyldihydrolipoyllysine + Thiamin diphosphate (R03316, EC 1.2.4.2). Catalysed by 2-oxoglutarate dehydrogenase E1 component: 121432095. Alternatively: 2-Oxoglutarate + Enzyme N6-(lipoyl)lysine <=> [Dihydrolipoyllysine-residue succinyltransferase] S-succinyldihydrolipoyllysine + CO2 (R01700, EC 1.2.4.2). Catalysed by 2-oxoglutarate dehydrogenase E1 component: 121432095.
5) [Dihydrolipoyllysine-residue succinyltransferase] S-succinyldihydrolipoyllysine => Succinyl-CoA + Enzyme N6-(dihydrolipoyl)lysine. Succinyl-CoA + Enzyme N6-(dihydrolipoyl)lysine <=> CoA + [Dihydrolipoyllysine-residue succinyltransferase] S-succinyldihydrolipoyllysine (R02570, EC 2.3.1.61). Catalysed by 2-oxoglutarate dehydrogenase E2 component (dihydrolipoamide succinyltransferase): dlst (121418268).
6) Enzyme N6-(dihydrolipoyl)lysine => Enzyme N6-(lipoyl)lysine. Enzyme N6-(dihydrolipoyl)lysine + NAD+ <=> Enzyme N6-(lipoyl)lysine + NADH + H+ (R07618, EC 1.8.1.4). Catalysed by dihydrolipoyl dehydrogenase: dld (121411705).
7) Succinyl-CoA <=> Succinate. GTP + Succinate + CoA <=> GDP + Orthophosphate + Succinyl-CoA (R00432, EC 6.2.1.4). Catalysed by succinyl-CoA synthetase alpha subunit: 121425160; succinyl-CoA synthetase beta subunit: suclg2 (121411022), sucla2 (121429577). Alternatively: ITP + Succinate + CoA <=> IDP + Orthophosphate + Succinyl-CoA (R00727, EC 6.2.1.4). Catalysed by succinyl-CoA synthetase alpha subunit: 121425160; succinyl-CoA synthetase beta subunit: suclg2, sucla2.
8) Succinate <=> Fumarate. Quinone + Succinate <=> Hydroquinone + Fumarate (R02164, EC 1.3.5.1). Catalysed by succinate dehydrogenase (ubiquinone) flavoprotein subunit: 121417972, 121419291; succinate dehydrogenase (ubiquinone) iron-sulfur subunit: 121427451; succinate dehydrogenase (ubiquinone) cytochrome b560 subunit: sdhc (121420753); succinate dehydrogenase (ubiquinone) membrane anchor subunit: sdhd (121420383).
9) Fumarate <=> (S)-Malate. (S)-Malate <=> Fumarate + H2O (R01082, EC 4.2.1.2). Catalysed by fumarate hydratase, class I: 121427528, 121427661; fumarate hydratase, class II: fh (121419164).
10) (S)-Malate <=> Oxaloacetate. (S)-Malate + NAD+ <=> Oxaloacetate + NADH + H+ (R00342, EC 1.1.1.37). Catalysed by malate dehydrogenase: mdh1 (121419249); malate dehydrogenase: 121408419, 121408482.

[Glycine cleavage system (module M00621, complete in this genome)]
1) Glycine + Lipoylprotein <=> [Protein]-S8-aminomethyldihydrolipoyllysine + CO2 (R03425, EC 1.4.4.2). Catalysed by glycine cleavage system P protein (glycine dehydrogenase): gldc (121424289).
2) [Protein]-S8-aminomethyldihydrolipoyllysine + Tetrahydrofolate <=> Dihydrolipoylprotein + 5,10-Methylenetetrahydrofolate + Ammonia (R04125, EC 2.1.2.10). Catalysed by glycine cleavage system T protein (aminomethyltransferase): amt (121410090).
3) Dihydrolipoylprotein => Lipoylprotein. Dihydrolipoylprotein + NAD+ <=> Lipoylprotein + NADH + H+ (R03815, EC 1.8.1.4). Catalysed by dihydrolipoyl dehydrogenase: dld.
4) From the substrate of step 2: Glycine + Tetrahydrofolate => Ammonia + 5,10-Methylenetetrahydrofolate. Glycine + Tetrahydrofolate + NAD+ <=> 5,10-Methylenetetrahydrofolate + Ammonia + CO2 + NADH + H+ (R01221, EC 1.4.1.27). Catalysed by glycine cleavage system P protein (glycine dehydrogenase): gldc; dihydrolipoyl dehydrogenase: dld; glycine cleavage system T protein (aminomethyltransferase): amt; glycine cleavage system H protein: gcsh (121408060).

[Serine biosynthesis, glycerate-3P => serine (module M00020, complete in this genome)]
1) 3-Phospho-D-glycerate => 3-Phosphonooxypyruvate. 3-Phospho-D-glycerate + NAD+ <=> 3-Phosphonooxypyruvate + NADH + H+ (R01513, EC 1.1.1.95). Catalysed by D-3-phosphoglycerate dehydrogenase / 2-oxoglutarate reductase: phgdh (121426212).
2) 3-Phosphonooxypyruvate => O-Phospho-L-serine. O-Phospho-L-serine + 2-Oxoglutarate <=> 3-Phosphonooxypyruvate + L-Glutamate (R04173, EC 2.6.1.52). Catalysed by phosphoserine aminotransferase: psat1 (121411241).
3) O-Phospho-L-serine => L-Serine. O-Phospho-L-serine + H2O <=> L-Serine + Orthophosphate (R00582, EC 3.1.3.3). Catalysed by phosphoserine phosphatase: 121409258.

[Propanoyl-CoA metabolism, propanoyl-CoA => succinyl-CoA (module M00741, complete in this genome)]
1) Propanoyl-CoA => (S)-Methylmalonyl-CoA. ATP + Propanoyl-CoA + HCO3- <=> ADP + Orthophosphate + (S)-Methylmalonyl-CoA (R01859, EC 6.4.1.3). Catalysed by propionyl-CoA carboxylase alpha subunit: 121429549, 121429633; propionyl-CoA carboxylase beta subunit: pccb (121429911).
2) (S)-Methylmalonyl-CoA => (R)-Methylmalonyl-CoA. (R)-Methylmalonyl-CoA <=> (S)-Methylmalonyl-CoA (R02765, EC 5.1.99.1). Catalysed by methylmalonyl-CoA/ethylmalonyl-CoA epimerase: mcee (121416208).
3) (R)-Methylmalonyl-CoA <=> Succinyl-CoA (R00833, EC 5.4.99.2). Catalysed by methylmalonyl-CoA mutase: mmut (121426159).

[Reductive pentose phosphate cycle (Calvin cycle) (module M00165, partly present)]
1) CO2 + D-Ribulose 1,5-bisphosphate => 3-Phospho-D-glycerate. Reaction R00024. No gene is listed for this step.
2) 3-Phospho-D-glycerate <=> 3-Phospho-D-glyceroyl phosphate. Reaction R01512 (121413556), as in step 7 of module M00001.
3) 3-Phospho-D-glyceroyl phosphate <=> D-Glyceraldehyde 3-phosphate. Reaction R01061 (121425236, 121425436, 121427466), as in step 6 of module M00001.
4) D-Glyceraldehyde 3-phosphate <=> Glycerone phosphate. Reaction R01015 (121427447), as in step 5 of module M00001.
5) D-Glyceraldehyde 3-phosphate + Glycerone phosphate <=> D-Fructose 1,6-bisphosphate. Reaction R01068 (121408757), as in step 4 of module M00001.
6) D-Fructose 1,6-bisphosphate => D-Fructose 6-phosphate. D-Fructose 1,6-bisphosphate + H2O <=> D-Fructose 6-phosphate + Orthophosphate (R00762, EC 3.1.3.11). Catalysed by fructose-1,6-bisphosphatase I: 121415073, 121415180.
7) D-Fructose 6-phosphate + D-Glyceraldehyde 3-phosphate <=> D-Erythrose 4-phosphate + D-Xylulose 5-phosphate. Reaction R01067 (121411316), as in step 8 of module M00004.
8) D-Erythrose 4-phosphate + Glycerone phosphate => Sedoheptulose 1,7-bisphosphate. Sedoheptulose 1,7-bisphosphate <=> Glycerone phosphate + D-Erythrose 4-phosphate (R01829, EC 4.1.2.13). Catalysed by fructose-bisphosphate aldolase, class I: 121408757.
9) From the product of step 7: D-Erythrose 4-phosphate + D-Fructose 6-phosphate <=> Sedoheptulose 7-phosphate + D-Glyceraldehyde 3-phosphate. Reaction R08575 (taldo1), as in step 7 of module M00004.
10) From the product of step 8: Sedoheptulose 1,7-bisphosphate => Sedoheptulose 7-phosphate. Reaction R01845. No gene is listed for this step.
11) Sedoheptulose 7-phosphate + D-Glyceraldehyde 3-phosphate <=> D-Ribose 5-phosphate + D-Xylulose 5-phosphate. Reaction R01641 (121411316), as in step 6 of module M00004.
12) D-Ribose 5-phosphate <=> D-Ribulose 5-phosphate. Reaction R01056 (rpia), as in step 5 of module M00004.
13) From the product of step 11: D-Xylulose 5-phosphate <=> D-Ribulose 5-phosphate. Reaction R01529 (121411663), as in step 4 of module M00004.
14) D-Ribulose 5-phosphate => D-Ribulose 1,5-bisphosphate. Reaction R01523. No gene is listed for this step.

[Photorespiration (module M00532, partly present)]
1) D-Ribulose 1,5-bisphosphate => 2-Phosphoglycolate + 3-Phospho-D-glycerate. Reaction R03140. No gene is listed for this step.
2) 2-Phosphoglycolate => Glycolate. 2-Phosphoglycolate + H2O <=> Glycolate + Orthophosphate (R01334, EC 3.1.3.18). Catalysed by phosphoglycolate phosphatase: 121421933, 121421959.
3) Glycolate + Oxygen <=> Glyoxylate + Hydrogen peroxide (R00475, EC 1.1.3.15). Catalysed by (S)-2-hydroxy-acid oxidase: 121407420, 121407708, 121407709, 121407911, 121407912, 121407933, 121407970, 121408574, 121408853, 121408854, 121409710, 121409751, 121417965, hao1 (121418463), 121423310, 121426629, 121426753, 121429889.
4) Hydrogen peroxide => Oxygen. 2 Hydrogen peroxide <=> Oxygen + 2 H2O (R00009, EC 1.11.1.6). Catalysed by catalase: 121405724.
5) From the product of step 3: Glyoxylate + L-Glutamate => 2-Oxoglutarate + Glycine. Glycine + 2-Oxoglutarate <=> Glyoxylate + L-Glutamate (R00372, EC 2.6.1.44). Catalysed by alanine-glyoxylate transaminase / (R)-3-amino-2-methylpropionate-pyruvate transaminase: agxt2 (121407395); alanine-glyoxylate transaminase / serine-glyoxylate transaminase / serine-pyruvate transaminase: agxt (121427820).
* Alternative to step 5: Glyoxylate => Glycine. L-Alanine + Glyoxylate <=> Pyruvate + Glycine (R00369, EC 2.6.1.44). Catalysed by alanine-glyoxylate transaminase / (R)-3-amino-2-methylpropionate-pyruvate transaminase: agxt2; alanine-glyoxylate transaminase / serine-glyoxylate transaminase / serine-pyruvate transaminase: agxt.
6) Glycine => L-Serine. 5,10-Methylenetetrahydrofolate + Glycine + H2O <=> Tetrahydrofolate + L-Serine (R00945, EC 2.1.2.1). Catalysed by glycine hydroxymethyltransferase: shmt2 (121410741), 121422525.
7) L-Serine + Glyoxylate <=> Hydroxypyruvate + Glycine (R00588, EC 2.6.1.45). Catalysed by alanine-glyoxylate transaminase / serine-glyoxylate transaminase / serine-pyruvate transaminase: agxt.
8) Hydroxypyruvate => D-Glycerate. Reaction R01388 or R01392. No gene is listed for this step.
9) D-Glycerate => 3-Phospho-D-glycerate. Reaction R01514. No gene is listed for this step.
10) From the product of step 7: Glycine => Ammonia. Reaction R01221 (gldc, dld, amt, gcsh), as in step 4 of module M00621.

[Malonate semialdehyde pathway, propanoyl-CoA => acetyl-CoA (module M00013, partly present)]
1) Propanoyl-CoA => Propenoyl-CoA. Electron-transferring flavoprotein + Propanoyl-CoA <=> Reduced electron-transferring flavoprotein + Propenoyl-CoA (R04432, EC 1.3.8.1). Catalysed by butyryl-CoA dehydrogenase: acads (121408384). Alternatively: Propanoyl-CoA + Oxygen <=> Propenoyl-CoA + Hydrogen peroxide (R12356, EC 1.3.3.6). Catalysed by acyl-CoA oxidase: 121409265, 121409266, 121410280, acox1 (121429041).
2) Propenoyl-CoA => 3-Hydroxypropionyl-CoA. 3-Hydroxypropionyl-CoA <=> Propenoyl-CoA + H2O (R03045, EC 4.2.1.17). Catalysed by enoyl-CoA hydratase: echs1 (121422839).
3) 3-Hydroxypropionyl-CoA => 3-Hydroxypropanoate. 3-Hydroxypropanoate + CoA <=> 3-Hydroxypropionyl-CoA + H2O (R03158, EC 3.1.2.4). Catalysed by 3-hydroxyisobutyryl-CoA hydrolase: hibch (121411294).
4) 3-Hydroxypropanoate => 3-Oxopropanoate. Reaction R01608. No gene is listed for this step.
5) 3-Oxopropanoate => Acetyl-CoA. 3-Oxopropanoate + CoA + NAD+ <=> Acetyl-CoA + CO2 + NADH + H+ (R00705, EC 1.2.1.18, 1.2.1.27). Catalysed by malonate-semialdehyde dehydrogenase (acetylating) / methylmalonate-semialdehyde dehydrogenase: aldh6a1 (121418559). Alternatively: 3-Oxopropanoate + CoA + NADP+ <=> Acetyl-CoA + CO2 + NADPH + H+ (R00706, EC 1.2.1.18). Catalysed by malonate-semialdehyde dehydrogenase (acetylating) / methylmalonate-semialdehyde dehydrogenase: aldh6a1.

[Further reactions]
* Crotonoyl-CoA <=> (S)-3-Hydroxybutanoyl-CoA. (S)-3-Hydroxybutanoyl-CoA <=> Crotonoyl-CoA + H2O (R03026, EC 4.2.1.17). Catalysed by enoyl-CoA hydratase: echs1.
* Acetoacetyl-CoA <=> Acetyl-CoA. 2 Acetyl-CoA <=> CoA + Acetoacetyl-CoA (R00238, EC 2.3.1.9). Catalysed by acetyl-CoA C-acetyltransferase: 121413338, 121413393, 121414258.
* (2S)-Ethylmalonyl-CoA <=> (2R)-Ethylmalonyl-CoA (R09979, EC 5.1.99.1). Catalysed by methylmalonyl-CoA/ethylmalonyl-CoA epimerase: mcee.
* Pyruvate => Oxaloacetate. ATP + Pyruvate + HCO3- <=> ADP + Orthophosphate + Oxaloacetate (R00344, EC 6.4.1.1). Catalysed by pyruvate carboxylase: pc (121419398).
* D-Glycerate => 2-Phospho-D-glycerate. D-Glycerate + ATP <=> 2-Phospho-D-glycerate + ADP (R08572, EC 2.7.1.165). Catalysed by glycerate 2-kinase: glyctk (121411886).
* Oxaloacetate <=> L-Aspartate. L-Aspartate + 2-Oxoglutarate <=> Oxaloacetate + L-Glutamate (R00355, EC 2.6.1.1). Catalysed by aspartate aminotransferase, cytoplasmic: got1 (121424959); aspartate aminotransferase, mitochondrial: got2 (121408316).
* Pyruvate <=> L-Alanine. L-Alanine + 2-Oxoglutarate <=> Pyruvate + L-Glutamate (R00258, EC 2.6.1.2). Catalysed by alanine transaminase: 121407064.
* Acetate => Acetyl-CoA. ATP + Acetate + CoA <=> AMP + Diphosphate + Acetyl-CoA (R00235, EC 6.2.1.1). Catalysed by acetyl-CoA synthetase: acss1 (121419208), 121430860.
* Glycerone => Glycerone phosphate. ATP + Glycerone <=> ADP + Glycerone phosphate (R01011, EC 2.7.1.29). Catalysed by triose/dihydroxyacetone kinase / FAD-AMP lyase (cyclizing): 121418649.
* (S)-Malate <=> Pyruvate + CO2. (S)-Malate + NADP+ <=> Pyruvate + CO2 + NADPH + H+ (R00216, EC 1.1.1.40). Catalysed by malate dehydrogenase (oxaloacetate-decarboxylating)(NADP+): 121413750, 121414124.
* O-Acetyl-L-serine + Hydrogen sulfide => L-Cysteine. O-Acetyl-L-serine + Hydrogen sulfide <=> L-Cysteine + Acetate (R00897, EC 2.5.1.47). Catalysed by cysteine synthase: 121419147.
* D-Ribose 5-phosphate <=> 5-Phospho-alpha-D-ribose 1-diphosphate. ATP + D-Ribose 5-phosphate <=> AMP + 5-Phospho-alpha-D-ribose 1-diphosphate (R01049, EC 2.7.6.1). Catalysed by ribose-phosphate pyrophosphokinase: 121412092.
* 2-Oxoglutarate <=> L-Glutamate. L-Glutamate + NADP+ + H2O <=> 2-Oxoglutarate + Ammonia + NADPH + H+ (R00248, EC 1.4.1.3). Catalysed by glutamate dehydrogenase (NAD(P)+): 121432076.
* Pyruvate => Acetyl-CoA. Pyruvate + CoA + NAD+ <=> Acetyl-CoA + CO2 + NADH + H+ (R00209, EC 1.2.1.104). Catalysed by pyruvate dehydrogenase E1 component subunit alpha: 121413266, 121413267; pyruvate dehydrogenase E1 component subunit beta: pdhb (121411460); dihydrolipoyl dehydrogenase: dld; pyruvate dehydrogenase E2 component (dihydrolipoyllysine-residue acetyltransferase): dlat (121416042).
* Butanoyl-CoA => Crotonoyl-CoA. Butanoyl-CoA + FAD <=> FADH2 + Crotonoyl-CoA (R01175, EC 1.3.3.6, 1.3.8.1). Catalysed by acyl-CoA oxidase: 121409265, 121409266, 121410280, acox1; butyryl-CoA dehydrogenase: acads.
* 2-Oxoglutarate => Succinyl-CoA. 2-Oxoglutarate + CoA + NAD+ <=> Succinyl-CoA + CO2 + NADH + H+ (R08549, EC 1.2.1.105). Catalysed by 2-oxoglutarate dehydrogenase E1 component: 121432095; dihydrolipoyl dehydrogenase: dld; 2-oxoglutarate dehydrogenase E2 component (dihydrolipoamide succinyltransferase): dlst.
* alpha-D-Glucose 6-phosphate <=> beta-D-Fructose 6-phosphate (R02740, EC 5.3.1.9). Catalysed by glucose-6-phosphate isomerase: 121407598, 121407799.
* L-Serine => Ammonia + Pyruvate. L-Serine <=> Pyruvate + Ammonia (R00220, EC 4.3.1.17, 4.3.1.19). Catalysed by threonine dehydratase: 121424071; L-serine/L-threonine ammonia-lyase: 121408374.
* Ammonia => Carbamoyl phosphate. 2 ATP + Ammonia + CO2 + H2O <=> 2 ADP + Orthophosphate + Carbamoyl phosphate (R00149, EC 6.3.4.16). Catalysed by carbamoyl-phosphate synthase (ammonia): cps1 (121424277).
* D-Gluconic acid => 6-Phospho-D-gluconate. ATP + D-Gluconic acid <=> ADP + 6-Phospho-D-gluconate (R01737, EC 2.7.1.12). Catalysed by gluconokinase: 121414815, 121415842.
* Formaldehyde => Formate. S-(Hydroxymethyl)glutathione + NAD+ <=> S-Formylglutathione + NADH + H+ (R06983, EC 1.1.1.284). Catalysed by S-(hydroxymethyl)glutathione dehydrogenase / alcohol dehydrogenase: adh5 (121431782).
* D-Glucono-1,5-lactone => D-Gluconic acid. D-Glucono-1,5-lactone + H2O <=> D-Gluconic acid (R01519, EC 3.1.1.17). Catalysed by gluconolactonase: 121430848, 121430862, 121431113, 121431432.

[Modules complete in this genome]
* Serine biosynthesis, glycerate-3P => serine (M00020)
* Citrate cycle, first carbon oxidation, oxaloacetate => 2-oxoglutarate (M00010)
* Citrate cycle, second carbon oxidation, 2-oxoglutarate => oxaloacetate (M00011)
* Glycolysis, core module involving three-carbon compounds (M00002)
* Pentose phosphate pathway (Pentose phosphate cycle) (M00004)
* PRPP biosynthesis, ribose-5P => PRPP (M00005)
* Pentose phosphate pathway, oxidative phase, glucose-6P => ribulose-5P (M00006)
* Glycolysis (Embden-Meyerhof pathway), glucose => pyruvate (M00001)
* Pentose phosphate pathway, non-oxidative phase, fructose-6P => ribose-5P (M00007)
* Citrate cycle (TCA cycle, Krebs cycle) (M00009)
* Propanoyl-CoA metabolism, propanoyl-CoA => succinyl-CoA (M00741)
* Glycine cleavage system (M00621)
* Pyruvate oxidation, pyruvate => acetyl-CoA (M00307)
